A KEGG organism pathway
Organism: Nostoc sp. PCC 7107 (Prokaryotes > Bacteria > Cyanobacteriota > Nostoc)
The steps and any description are KEGG's general ones. This genome's genes are matched to them by orthology.

## Genes
  Nos7107_2864: allophycocyanin alpha subunit apoprotein [K02092]
  Nos7107_3420: allophycocyanin alpha subunit apoprotein [K02092]
  Nos7107_3419: allophycocyanin beta subunit apoprotein [K02093]
  Nos7107_3418: phycobilisome core linker protein [K02094]
  Nos7107_2943: allophycocyanin alpha-B subunit apoprotein [K02095]
  Nos7107_3421: phycobilisome core-membrane linker protein [K02096]
  Nos7107_3899: allophycocyanin beta-18 subunit apoprotein [K02097]
  Nos7107_3144: phycocyanin, alpha subunit [K02284]
  Nos7107_3145: phycocyanin, beta subunit [K02285]
  Nos7107_3143: Phycobilisome linker polypeptide [K02286]
  Nos7107_3142: CpcD phycobilisome linker domain protein [K02287]
  Nos7107_3141: PBS lyase HEAT domain protein repeat-containing protein [K02288; EC 4.4.1.32]
  Nos7107_3140: PBS lyase HEAT domain protein repeat-containing protein [K02289; EC 4.4.1.32]
  Nos7107_3136: Phycobilisome linker polypeptide [K02290]
  Nos7107_3137: Phycobilisome linker polypeptide [K02290]
  Nos7107_3138: Phycobilisome linker polypeptide [K02290]
  Nos7107_3139: Phycobilisome linker polypeptide [K02290]
  Nos7107_3150: Phycocyanin [K02628]
  Nos7107_3151: Phycocyanin [K02629]
  Nos7107_3149: Phycobilisome linker polypeptide [K02630]
  Nos7107_3148: PBS lyase HEAT domain protein repeat-containing protein [K02631; EC 4.4.1.31]
  Nos7107_3147: PBS lyase HEAT domain protein repeat-containing protein [K02632; EC 4.4.1.31]

The pathway described above: Photosynthesis - antenna proteins - Nostoc sp. PCC 7107
KEGG pathway nos00196
Class: Metabolism > Energy metabolism

The chlorophyll-binding subunits of photosystems I and II are internal antenna light-harvesting proteins of oxygenic photosynthesis. The antenna proteins that exist in phycobilisomes in cyanobacteria and light-harvesting chlorophyll protein complexes in green plants act as peripheral antenna systems, enabling more efficient absorption of light energy.
